Path2Models BMID000000141223: Terpenoid backbone biosynthesis
Organism: Xenorhabdus nematophila (strain ATCC 19061 / DSM 3370 / LMG 1036 / NCIB 9965 / AN6)
15 reactions and 25 genes.
The model assigns no subsystems; reactions are grouped by the KEGG pathway of their KEGG reaction, so a group may be only a fragment of its pathway. Arrows are two-way because the pipeline did not curate directions.

1. 1-Deoxy-D-xylulose-5-phosphate pyruvate-lyase (carboxylating), EC 2.2.1.7
   H(+) + pyruvate + D-glyceraldehyde 3-phosphate ⇌ CO(2) + 1-deoxy-D-xylulose 5-phosphate(2-)  (intracellular)
   Genes: dxs [XNC1_1002] or MetaCyc_GHY4_1006_MONOMER

2. 1-Deoxy-D-xylulose-5-phosphate isomeroreductase, EC 1.1.1.267
   H(+) + NADPH + 1-deoxy-D-xylulose 5-phosphate(2-) ⇌ 2-C-methyl-D-erythritol 4-phosphate(2-) + NADP(+)  (intracellular)
   Genes: ispC [XNC1_4003] or MetaCyc_GHY4_3980_MONOMER

3. CTP: 2-C-Methyl-D-erythritol 4-phosphate cytidylyltransferase, EC 2.7.7.60
   H(+) + diphosphate(3-) + 4-CDP-2-C-methyl-D-erythritol(2-) ⇌ H(+) + 2-C-methyl-D-erythritol 4-phosphate(2-) + CTP(3-)  (intracellular)
   Genes: ispD [XNC1_3852] or MetaCyc_GHY4_3822_MONOMER

4. dimethyallyl diphosphate:NADP+ oxidoreductase, EC 1.17.1.2
   Dimethylallyl diphosphate + H2O + NADP(+) ⇌ H(+) + NADPH + 1-hydroxy-2-methyl-2-(E)-butenyl 4-diphosphate  (intracellular)
   Genes: ispH [XNC1_3790] or MetaCyc_GHY4_3760_MONOMER

5. (E)-4-hydroxy-3-methylbut-2-en-1-yl-diphosphate:oxidized ferredoxin oxidoreductase (hydrating), EC 1.17.7.1
   H(+) + 2-C-methyl-D-erythritol 2,4-cyclic diphosphate(2-) + 2 reduced ferredoxin ⇌ 2 oxidized ferredoxin + H2O + 1-hydroxy-2-methyl-2-(E)-butenyl 4-diphosphate  (intracellular)
   Genes: ispG [XNC1_3316] or MetaCyc_GHY4_3310_MONOMER or MetaCyc_GHY4_3760_MONOMER

6. R08210, EC 1.17.1.2
   Dimethylallyl diphosphate + H2O + NAD(+) ⇌ H(+) + NADH(2-) + 1-hydroxy-2-methyl-2-(E)-butenyl 4-diphosphate  (intracellular)
   Genes: ispH [XNC1_3790]

7. isopentenyl-diphosphate:NAD(P)+ oxidoreductase, EC 1.17.1.2
   H2O + NADP(+) + Isopentenyl diphosphate ⇌ H(+) + NADPH + 1-hydroxy-2-methyl-2-(E)-butenyl 4-diphosphate  (intracellular)
   Genes: ispH [XNC1_3790] or MetaCyc_GHY4_3760_MONOMER

8. isopentenyl-diphosphate:NAD+ oxidoreductase, EC 1.17.1.2
   H2O + NAD(+) + Isopentenyl diphosphate ⇌ H(+) + NADH(2-) + 1-hydroxy-2-methyl-2-(E)-butenyl 4-diphosphate  (intracellular)
   Genes: ispH [XNC1_3790]

9. ATP:4-(Cytidine 5'-diphospho)-2-C-methyl-D-erythritol 2-phosphotransferase, EC 2.7.1.148
   H(+) + 4-CDP-2-C-methyl-D-erythritol 2-phosphate + ADP ⇌ 4-CDP-2-C-methyl-D-erythritol(2-) + ATP  (intracellular)
   Genes: ispE [XNC1_2108] or MetaCyc_GHY4_2107_MONOMER

10. 2-Phospho-4-(cytidine 5'-diphospho)-2-C-methyl-D-erythritol CMP-lyase (cyclizing), EC 4.6.1.12
   4-CDP-2-C-methyl-D-erythritol 2-phosphate ⇌ 2-C-methyl-D-erythritol 2,4-cyclic diphosphate(2-) + CMP  (intracellular)
   Genes: ispF [XNC1_3851] or MetaCyc_GHY4_3821_MONOMER

11. Isopentenyl-diphosphate delta3-delta2-isomerase, EC 5.3.3.2
   Dimethylallyl diphosphate ⇌ Isopentenyl diphosphate  (intracellular)

12. GPPSYN-RXN, EC 2.5.1.1, 2.5.1.10, 2.5.1.29
   Dimethylallyl diphosphate + Isopentenyl diphosphate ⇌ Geranyl diphosphate + diphosphate(3-)  (intracellular)
   Genes: ispA [XNC1_1001]

13. Geranyl-diphosphate:isopentenyl-diphosphate geranyltrans-transferase, EC 2.5.1.1, 2.5.1.10, 2.5.1.29
   Geranyl diphosphate + Isopentenyl diphosphate ⇌ diphosphate(3-) + Farnesyl diphosphate  (intracellular)
   Genes: ispA [XNC1_1001] or MetaCyc_GHY4_1005_MONOMER

14. (2E,6E)-farnesyl-diphosphate:isopentenyl-diphosphate cistransferase (adding 8 isopentenyl units), EC 2.5.1.31
   Farnesyl diphosphate + 8 Isopentenyl diphosphate ⇌ 8 diphosphate(3-) + Undecaprenyl diphosphate  (intracellular)
   Genes: uppS [XNC1_4001] or MetaCyc_GHY4_2228_MONOMER or MetaCyc_GHY4_2229_MONOMER or MetaCyc_GHY4_2230_MONOMER or MetaCyc_GHY4_2297_MONOMER or MetaCyc_GHY4_2298_MONOMER or MetaCyc_GHY4_3978_MONOMER

15. (2E,6E)-farnesyl-diphosphate:isopentenyl-diphosphate farnesyltranstransferase (adding 5 isopentenyl units), EC 2.5.1.90
   Farnesyl diphosphate + 5 Isopentenyl diphosphate ⇌ 5 diphosphate(3-) + all-trans-Octaprenyl diphosphate  (intracellular)
   Genes: ispB [XNC1_0489] or MetaCyc_GHY4_493_MONOMER

Genes: dxs, MetaCyc_GHY4_1006_MONOMER, ispC, MetaCyc_GHY4_3980_MONOMER, ispD, MetaCyc_GHY4_3822_MONOMER, ispE, MetaCyc_GHY4_2107_MONOMER, ispF, MetaCyc_GHY4_3821_MONOMER, ispG, MetaCyc_GHY4_3310_MONOMER, MetaCyc_GHY4_3760_MONOMER, ispH, ispA, MetaCyc_GHY4_1005_MONOMER, uppS, MetaCyc_GHY4_2228_MONOMER, MetaCyc_GHY4_2229_MONOMER, MetaCyc_GHY4_2230_MONOMER, MetaCyc_GHY4_2297_MONOMER, MetaCyc_GHY4_2298_MONOMER, MetaCyc_GHY4_3978_MONOMER, ispB, MetaCyc_GHY4_493_MONOMER